nanno_CCMP537_ori (svooss/iSO1949_N_oceanica-GEM): Terpenoid backbone biosynthesis
Organism: an organism or community that the file does not name
3 reactions and 2 genes.

1. trans,trans,cis-geranylgeranyl diphosphate synthase
   trans,trans-Farnesyl diphosphate + Isopentenyl diphosphate => Diphosphate + trans,trans,cis-Geranylgeranyl diphosphate  (cytoplasm)
   Genes: NSV4U003447.m.19982 or evm.model.NODE_26994_length_2718_cov_14.907285.1

2. dehydrodolichol diphosphate synthase
   7 Isopentenyl diphosphate + trans,trans,cis-Geranylgeranyl diphosphate => Dehydrodolichol diphosphate + 7 Diphosphate  (cytoplasm)

3. dehydrodolichol diphosphate saturase
   Dehydrodolichol diphosphate + 2 NADH => Dolichyl diphosphate + 2 NAD+  (cytoplasm)